One subsystem of testNP (npalominos/unidad-de-investigacion-1), a genome-scale metabolic model of Pseudomonas syringae: 8 reactions and 2 genes.
The model file names no subsystems; reactions are grouped by the subsystem or pathway that their identifiers have in BiGG, VMH, KEGG or MetaCyc, so a group may be only a fragment of its pathway.

1. iron II transport via ABC system
   ADP + H + Phosphate => ATP + H2O  (cytosol)

2. D fructose transport via PEPPyr PTS
   D Fructose 1 phosphate [cytosol] + Pyruvate [cytosol] => D_Fructose [extracellular space] + Phosphoenolpyruvate [cytosol]

3. glycine transport via ABC system
   ADP + H + Phosphate <=> ATP + H2O  (cytosol)

4. phenylacetate-CoA ligase
   AMP [cytosol] + phenylacetyl-Coa [cytosol] + Diphosphate [cytosol] => ATP [cytosol] + Coenzyme_A [cytosol] + phenylacetate [extracellular space]

5. p-hydroxybenzoate hydroxylase
   4_Hydroxybenzoate [cytosol] + H2O [cytosol] + NADP+ [cytosol] => Benzoate [extracellular space] + H [cytosol] + Nicotinamide adenine dinucleotide phosphate reduced [cytosol] + O2 [cytosol]

6. alginate lyase : algL
   H [cytosol] + an oligosaccharides with 4-deoxy-?-D-gluc-4-enuronosyl end [cytosol] => Alginate [extracellular space]
   Genes: PSPTO_1236

7. glycogen epimerase
   Alginate [extracellular space] => mannuronate [cytosol]
   Genes: Pspto_1238

8. D-mannonate oxidoreductase : uxuB
   D-mannonate [cytosol] + NAD+ [cytosol] => D-fructuronate [extracellular space] + H [cytosol] + Nicotinamide adenine dinucleotide reduced [cytosol]

Subsystem: Transport